One subsystem of Escherichia coli 042 (maitevs/proyecto_redes), a genome-scale metabolic model of Escherichia coli 042: 57 reactions and 48 genes.
The model file names no subsystems; reactions are grouped by the subsystem or pathway that their identifiers have in BiGG, VMH, KEGG or MetaCyc, so a group may be only a fragment of its pathway.

- Ethanolamine -> Acetaldehyde + Ammonium in the cytosol. Ethanolamine ammonia-lyase (EC 4.3.1.7), encoded by EC042_RS14185 or (EC042_RS14180 or WP_000372321.1) or (EC042_RS06320 or WP_000423742.1).
- Acetoacetyl-ACP + H+ + NADPH <-> (R)-3-hydroxybutanoyl-ACP + NADP+ in the cytosol. 3-oxoacyl-[acyl-carrier-protein] reductase (n-C4:0) (EC 1.1.1.100), encoded by EC042_RS06125.
- (R)-3-hydroxybutanoyl-ACP -> But-2-enoyl-ACP + H2O in the cytosol. 3-hydroxyacyl-[acyl-carrier-protein] dehydratase (n-C4:0) (EC 4.2.1.58), no gene assigned.
- But-2-enoyl-ACP + H+ + NADH -> Butyryl-ACP (n-C4:0ACP) + NAD+ in the cytosol. Enoyl-[acyl-carrier-protein] reductase (NADH) (n-C4:0) (EC 2.3.1.-), encoded by EC042_RS07470.
- Butyryl-ACP (n-C4:0ACP) + H+ + Malonyl-[acyl-carrier protein] -> 3-oxohexanoyl-ACP + Acyl carrier protein + CO2 in the cytosol. 3-oxoacyl-[acyl-carrier-protein] synthase (n-C6:0) (EC 2.3.1.86), encoded by (EC042_RS06135 and EC042_RS06115) or EC042_RS13715.
- 3-oxohexanoyl-ACP + H+ + NADPH <-> R-3-Hydroxyhexanoyl-ACP + NADP+ in the cytosol. 3-oxoacyl-[acyl-carrier-protein] reductase (n-C6:0) (EC 1.1.1.100, 2.3.1.-, 2.3.1.85), encoded by EC042_RS06125.
- R-3-Hydroxyhexanoyl-ACP -> H2O + (2E)-Hexenoyl-ACP in the cytosol. 3-hydroxyacyl-[acyl-carrier-protein] dehydratase (n-C6:0) (EC 2.3.1.-, 2.3.1.85, 2.3.1.86), no gene assigned.
- H+ + NADH + (2E)-Hexenoyl-ACP -> Hexanoyl-ACP (n-C6:0ACP) + NAD+ in the cytosol. Enoyl-[acyl-carrier-protein] reductase (NADH) (n-C6:0) (EC 2.3.1.-), encoded by EC042_RS07470.
- H+ + Hexanoyl-ACP (n-C6:0ACP) + Malonyl-[acyl-carrier protein] -> 3-oxooctanoyl-ACP + Acyl carrier protein + CO2 in the cytosol. 3-oxoacyl-[acyl-carrier-protein] synthase (n-C8:0) (EC 2.3.1.86), encoded by (EC042_RS06135 and EC042_RS06115) or EC042_RS13715.
- 3-oxooctanoyl-ACP + H+ + NADPH <-> (R)-3-hydroxyoctanoyl-ACP + NADP+ in the cytosol. 3-oxoacyl-[acyl-carrier-protein] reductase (n-C8:0) (EC 1.1.1.100, 2.3.1.-, 2.3.1.85), encoded by EC042_RS06125.
- (R)-3-hydroxyoctanoyl-ACP -> H2O + (2E)-octenoyl-ACP in the cytosol. 3-hydroxyacyl-[acyl-carrier-protein] dehydratase (n-C8:0) (EC 2.3.1.-, 2.3.1.85, 2.3.1.86), no gene assigned.
- H+ + NADH + (2E)-octenoyl-ACP -> NAD+ + Octanoyl-ACP (n-C8:0ACP) in the cytosol. Enoyl-[acyl-carrier-protein] reductase (NADH) (n-C8:0) (EC 2.3.1.-), encoded by EC042_RS07470.
- H+ + Malonyl-[acyl-carrier protein] + Octanoyl-ACP (n-C8:0ACP) -> 3-oxodecanoyl-ACP + Acyl carrier protein + CO2 in the cytosol. 3-oxoacyl-[acyl-carrier-protein] synthase (n-C10:0) (EC 2.3.1.86), encoded by (EC042_RS06135 and EC042_RS06115) or EC042_RS13715.
- 3-oxodecanoyl-ACP + H+ + NADPH <-> (R)-3-hydroxydecanoyl-ACP + NADP+ in the cytosol. 3-oxoacyl-[acyl-carrier-protein] reductase (n-C10:0) (EC 1.1.1.100, 2.3.1.-, 2.3.1.85), encoded by EC042_RS06125.
- (R)-3-hydroxydecanoyl-ACP -> H2O + (2E)-decenoyl-ACP in the cytosol. 3-hydroxyacyl-[acyl-carrier-protein] dehydratase (n-C10:0) (EC 2.3.1.-, 2.3.1.85, 2.3.1.86), no gene assigned.
- H+ + NADH + (2E)-decenoyl-ACP -> Decanoyl-ACP (n-C10:0ACP) + NAD+ in the cytosol. Enoyl-[acyl-carrier-protein] reductase (NADH) (n-C10:0) (EC 2.3.1.-), encoded by EC042_RS07470.
- Decanoyl-ACP (n-C10:0ACP) + H+ + Malonyl-[acyl-carrier protein] -> 3-oxododecanoyl-ACP + Acyl carrier protein + CO2 in the cytosol. 3-oxoacyl-[acyl-carrier-protein] synthase (n-C12:0) (EC 2.3.1.86), encoded by (EC042_RS06115 and EC042_RS06135) or EC042_RS13715.
- 3-oxododecanoyl-ACP + H+ + NADPH <-> R-3-Hydroxydodecanoyl-ACP + NADP+ in the cytosol. 3-oxoacyl-[acyl-carrier-protein] reductase (n-C12:0) (EC 1.1.1.100, 2.3.1.-, 2.3.1.85), encoded by EC042_RS06125.
- R-3-Hydroxydodecanoyl-ACP -> H2O + (2E)-dodecenoyl-ACP in the cytosol. 3-hydroxyacyl-[acyl-carrier-protein] dehydratase (n-C12:0) (EC 2.3.1.-, 2.3.1.85, 2.3.1.86), no gene assigned.
- H+ + NADH + (2E)-dodecenoyl-ACP -> Dodecanoyl-ACP (n-C12:0ACP) + NAD+ in the cytosol. Enoyl-[acyl-carrier-protein] reductase (NADH) (n-C12:0) (EC 2.3.1.-), encoded by EC042_RS07470.
- Dodecanoyl-ACP (n-C12:0ACP) + H+ + Malonyl-[acyl-carrier protein] -> 3-oxotetradecanoyl-ACP + Acyl carrier protein + CO2 in the cytosol. 3-oxoacyl-[acyl-carrier-protein] synthase (n-C14:0) (EC 2.3.1.86), encoded by (EC042_RS06135 and EC042_RS06115) or EC042_RS13715.
- 3-oxotetradecanoyl-ACP + H+ + NADPH <-> (R)-3-hydroxytetradecanoyl-ACP + NADP+ in the cytosol. 3-oxoacyl-[acyl-carrier-protein] reductase (n-C14:0) (EC 1.1.1.100, 2.3.1.-, 2.3.1.85), encoded by EC042_RS06125.
- (R)-3-hydroxytetradecanoyl-ACP -> H2O + (2E)-tetradecenoyl-ACP in the cytosol. 3-hydroxyacyl-[acyl-carrier-protein] dehydratase (n-C14:0) (EC 2.3.1.-, 2.3.1.85, 2.3.1.86), no gene assigned.
- H+ + NADH + (2E)-tetradecenoyl-ACP -> Myristoyl-ACP (n-C14:0ACP) + NAD+ in the cytosol. Enoyl-[acyl-carrier-protein] reductase (NADH) (n-C14:0) (EC 2.3.1.-), encoded by EC042_RS07470.
- H+ + Malonyl-[acyl-carrier protein] + Myristoyl-ACP (n-C14:0ACP) -> 3-oxohexadecanoyl-ACP + Acyl carrier protein + CO2 in the cytosol. 3-oxoacyl-[acyl-carrier-protein] synthase (n-C16:0) (EC 2.3.1.86), encoded by (EC042_RS06135 and EC042_RS06115) or EC042_RS13715.
- 3-oxohexadecanoyl-ACP + H+ + NADPH <-> (R)-3-hydroxypalmitoyl-ACP + NADP+ in the cytosol. 3-oxoacyl-[acyl-carrier-protein] reductase (n-C16:0) (EC 1.1.1.100, 2.3.1.-, 2.3.1.85), encoded by EC042_RS06125.
- (R)-3-hydroxypalmitoyl-ACP -> H2O + (2E)-hexadecenoyl-ACP in the cytosol. 3-hydroxyacyl-[acyl-carrier-protein] dehydratase (n-C16:0) (EC 2.3.1.-, 2.3.1.85, 2.3.1.86), no gene assigned.
- H+ + NADH + (2E)-hexadecenoyl-ACP -> NAD+ + Palmitoyl-ACP (n-C16:0ACP) in the cytosol. Enoyl-[acyl-carrier-protein] reductase (NADH) (n-C16:0) (EC 1.3.1.9), encoded by EC042_RS07470.
- H+ + Malonyl-[acyl-carrier protein] + Palmitoyl-ACP (n-C16:0ACP) -> 3-oxostearoyl-ACP + Acyl carrier protein + CO2 in the cytosol. 3-oxoacyl-[acyl-carrier-protein] synthase (n-C18:0) (EC 2.3.1.41), encoded by EC042_RS06135 and EC042_RS06115.
- 3-oxostearoyl-ACP + H+ + NADPH <-> 3-hydroxyoctodecanoyl-ACP + NADP+ in the cytosol. 3-oxoacyl-[acyl-carrier-protein] reductase (n-C18:0) (EC 1.1.1.100), encoded by EC042_RS06125.
- 3-hydroxyoctodecanoyl-ACP -> H2O + (2E)-octadecenoyl-ACP in the cytosol. 3-hydroxyacyl-[acyl-carrier-protein] dehydratase (n-C18:0) (EC 2.3.1.-, 4.2.1.-, 4.2.1.61), no gene assigned.
- H+ + NADH + (2E)-octadecenoyl-ACP -> NAD+ + Octadecanoyl-ACP (n-C18:0ACP) in the cytosol. Enoyl-[acyl-carrier-protein] reductase (NADH) (n-C18:0) (EC 1.3.1.9), encoded by EC042_RS07470.
- H2O + Octanoyl-ACP (n-C8:0ACP) -> Acyl carrier protein + H+ + Octanoate (n-C8:0) in the cytosol. Fatty-acyl-ACP hydrolase (EC 3.1.2.21), encoded by EC042_RS02065 or WP_000419036.1 or EC042_RS12785.
- Acetyl-CoA + D-Glucosamine 1-phosphate -> N-Acetyl-D-glucosamine 1-phosphate + CoA + H+ in the cytosol. Glucosamine-1-phosphate N-acetyltransferase (EC 2.3.1.157, 2.3.1.4), encoded by 216592.3.4267_5_4.peg.
- N-Acetyl-D-glucosamine 1-phosphate + H+ + UTP -> Diphosphate + UDP-N-acetyl-alpha-D-glucosamine(2-) in the cytosol. UDP-N-Acetylglucosamine Diphosphorylase (EC 2.7.7.23), encoded by 216592.3.4267_5_4.peg.
- UDP-N-acetyl-alpha-D-glucosamine(2-) <-> UDP-N-acetyl-D-mannosamine in the cytosol. UDP-N-acetylglucosamine 2-epimerase (EC 5.1.3.14), encoded by WP_001306792.1 or EC042_RS22160.
- H2O + 2 NAD+ + UDP-N-acetyl-D-mannosamine -> 3 H+ + 2 NADH + UDP-N-acetyl-D-mannosaminouronate in the cytosol. UDP-N-acetyl-D-mannosamine oxidoreductase (EC 1.1.1.336), encoded by WP_000006621.1 or EC042_RS22165.
- UDP-N-acetyl-alpha-D-glucosamine(2-) + Undecaprenyl phosphate -> UMP + Undecaprenyl diphospho-N-acetyl-glucosamine in the cytosol. UDP-N-acetylglucosamine:undecaprenylphosphate N-acetylglucosamine -1-phosphate transferase, encoded by EC042_RS22150.
- UDP-N-acetyl-alpha-D-glucosamine(2-) + Undecaprenyl-diphospho-N-acetylmuramoyl-L-alanyl-D-glutamyl-meso-2,6-diaminopimeloyl-D-alanyl-D-alanine -> H+ + Undecaprenyl-diphospho-N-acetylmuramoyl-(N-acetylglucosamine)-L-ala-D-glu-meso-2,6-diaminopimeloyl-D-ala-D-ala + UDP in the cytosol. UDP-N-acetylglucosamine-N-acetylmuramyl-(pentapeptide)pyrophosphoryl-undecaprenol N-acetylglucosamine transferase (EC 2.4.1.227), encoded by EC042_RS00510 or WP_000016559.1.
- D-Fructose 6-phosphate + L-glutamine -> D-Glucosamine 6-phosphate + L-glutamate in the cytosol. Glutamine-Fructose-6-Phosphate Transaminase (EC 2.6.1.16), encoded by 216592.3.4266.peg.
- D-Glucosamine 1-phosphate <-> D-Glucosamine 6-phosphate in the cytosol. Phosphoglucosamine mutase (EC 5.4.2.10), encoded by 216592.3.3600_3.peg.
- D-Glutamate <-> L-glutamate in the cytosol. Glutamate racemase (EC 5.1.1.3), encoded by 216592.3.4505.peg.
- DTDP-4-dehydro-6-deoxy-alpha-D-glucose(2-) + L-glutamate -> 2-Oxoglutarate + DTDP-4-amino-4,6-dideoxy-D-galactose in the cytosol. DTDP-4-amino-4,6-dideoxy-D-glucose transaminase (EC 2.6.1.59), encoded by EC042_RS22185.
- Acetyl-CoA + DTDP-4-amino-4,6-dideoxy-D-galactose -> CoA + DTDP-4-acetamido-4,6-dideoxy-D-galactose + H+ in the cytosol. DTDP-4-amino-4,6-dideoxy-D-glucose acetyltransferase (EC 2.3.1.210), encoded by EC042_RS22180.
- GDP + H+ + D-Mannose 1-phosphate -> GDP-alpha-D-mannose(2-) + phosphate in the cytosol. Mannose-1-Phosphate Guanylyltransferase (GDP) (EC 2.7.7.22), encoded by (EC042_RS12245 or EC042_RS12195) or (EC042_RS12245 or EC042_RS12195).
- GDP-alpha-D-mannose(2-) -> GDP-4-dehydro-6-deoxy-alpha-D-mannose(2-) + H2O in the cytosol. GDP-D-Mannose Dehydratase (EC 4.2.1.47), encoded by WP_000048190.1 or EC042_RS12265.
- H+ + NADPH + UDP-N-acetyl-3-O-(1-carboxyvinyl)-D-glucosamine -> NADP+ + UDP-N-acetylmuramate in the cytosol. UDP-N-acetylenolpyruvoylglucosamine reductase (EC 1.3.1.98), encoded by WP_001016668.1 or EC042_RS23180.
- L-alanine + ATP-energy + UDP-N-acetylmuramate -> ADP + H+ + phosphate + UDP-N-acetylmuramoyl-L-alanine in the cytosol. UDP-N-acetylmuramoyl-L-alanine synthetase (EC 6.3.2.8), encoded by EC042_RS00515 or (WP_000044833.1 or WP_000919231.1).
- ATP-energy + D-Glutamate + UDP-N-acetylmuramoyl-L-alanine -> ADP + H+ + phosphate + UDP-N-acetylmuramoyl-L-alanyl-D-glutamate in the cytosol. UDP-N-acetylmuramoyl-L-alanyl-D-glutamate synthetase (EC 6.3.2.9), encoded by EC042_RS00500.
- Meso-2,6-Diaminoheptanedioate + ATP-energy + UDP-N-acetylmuramoyl-L-alanyl-D-glutamate -> ADP + H+ + phosphate + UDP-N-acetylmuramoyl-L-alanyl-D-gamma-glutamyl-meso-2,6-diaminopimelate in the cytosol. UDP-N-acetylmuramoyl-L-alanyl-D-glutamyl-meso-2,6-diaminopimelate synthetase (EC 6.3.2.13), encoded by EC042_RS00485.
- D-Alanyl-D-alanine + ATP-energy + UDP-N-acetylmuramoyl-L-alanyl-D-gamma-glutamyl-meso-2,6-diaminopimelate -> ADP + H+ + phosphate + UDP-N-acetylmuramoyl-L-alanyl-D-glutamyl-meso-2,6-diaminopimeloyl-D-alanyl-D-alanine in the cytosol. UDP-N-acetylmuramoyl-L-alanyl-D-glutamyl-meso-2,6-diaminopimeloyl-D-alanyl-D-alanine synthetase (EC 6.3.2.10), no gene assigned.
- Undecaprenyl phosphate + UDP-N-acetylmuramoyl-L-alanyl-D-glutamyl-meso-2,6-diaminopimeloyl-D-alanyl-D-alanine -> Undecaprenyl-diphospho-N-acetylmuramoyl-L-alanyl-D-glutamyl-meso-2,6-diaminopimeloyl-D-alanyl-D-alanine + UMP in the cytosol. Phospho-N-acetylmuramoyl-pentapeptide-transferase (meso-2,6-diaminopimelate) (EC 2.7.8.13), encoded by EC042_RS00495 or WP_000964134.1.
- H2O + Undecaprenyl diphosphate -> H+ + phosphate + Undecaprenyl phosphate in the cytosol. Undecaprenyl-diphosphatase, encoded by WP_001558888.1 or WP_014639310.1 or EC042_RS17865.
- DTTP + D-Glucose 1-phosphate + H+ -> DTDP-glucose(2-) + Diphosphate in the cytosol. Glucose-1-Phosphate Thymidylyltransferase (EC 2.7.7.24), encoded by EC042_RS22175 or EC042_RS02085 or WP_000676063.1.
- DTDP-glucose(2-) -> DTDP-4-dehydro-6-deoxy-alpha-D-glucose(2-) + H2O in the cytosol. DTDPglucose 4, 6-Dehydratase (EC 4.2.1.46), encoded by EC042_RS22170 or WP_001226594.1.
- DTDP-4-dehydro-6-deoxy-alpha-D-glucose(2-) -> DTDP-4-dehydro-6-deoxy-L-mannose(2-) in the cytosol. DTDP-4-Dehydrorhamnose 3, 5-Epimerase (EC 5.1.3.13), no gene assigned.
- H2O + 1D-myo-inositol 1-phosphate(2-) -> Myo-inositol + phosphate in the cytosol. Myo-Inositol 1-Phosphatase (EC 3.1.3.25), encoded by EC042_RS14635.

Genes: EC042_RS14185, EC042_RS14180, WP_000372321.1, EC042_RS06320, WP_000423742.1, WP_001306792.1, EC042_RS22160, EC042_RS07470, EC042_RS06125, EC042_RS06135, EC042_RS06115, EC042_RS13715, EC042_RS22150, 216592.3.4267_5_4.peg, 216592.3.4266.peg, 216592.3.4505.peg, WP_000048190.1, EC042_RS12265, EC042_RS12245, EC042_RS12195, EC042_RS00495, WP_000964134.1, 216592.3.3600_3.peg, EC042_RS00485, EC042_RS00510, WP_000016559.1, EC042_RS00500, EC042_RS00515, WP_000044833.1, WP_000919231.1, WP_001016668.1, EC042_RS23180, WP_001558888.1, WP_014639310.1, EC042_RS17865, EC042_RS22175, EC042_RS02085, WP_000676063.1, EC042_RS14635, EC042_RS22180, EC042_RS22185, EC042_RS22170, WP_001226594.1, WP_000006621.1, EC042_RS22165, EC042_RS02065, WP_000419036.1, EC042_RS12785

Subsystem: Cell Envelope Biosynthesis